Reactions with no subsystem in Lysinibacillus sphaericus (strain C3-41) (part 1 of 5)
Subsystem of Path2Models BMID000000141813, a genome-scale metabolic model of Lysinibacillus sphaericus (strain C3-41). It holds 729 reactions and 581 genes.

1. Cystathionine L-homocysteine-lyase (deaminating) (MNXR14767_i), EC 4.4.1.8
   H2O + cystathionine ⇌ homocysteine zwitterion + NH4(+) + pyruvate  (intracellular)
   Genes: Bsph_3398

2. MNXR2930_i, EC 2.1.1.10
   H(+) + 2 L-methionine zwitterion ⇌ S-methyl-L-methionine zwitterion + homocysteine zwitterion  (intracellular)
   Genes: MetaCyc_GJEL_189_MONOMER

3. MNXR55115_i, EC 3.5.1.6
   H(+) + H(+) + 3-ureido-isobutyrate + H2O ⇌ CO(2) + NH4(+) + (R)-3-aminoisobutyric acid zwitterion  (intracellular)

4. 3-methyl-2-oxobutanoate:[dihydrolipoyllysine-residue (2-methylpropanoyl)transferase] lipoyllysine 2-oxidoreductase (decarboxylating, acceptor-2-methylpropanoylating) (MNXR48459_i), EC 1.2.4.4
   H(+) + 3-methyl-2-oxobutanoate + Enzyme N6-(lipoyl)lysine ⇌ CO(2) + [Dihydrolipoyllysine-residue (2-methylpropanoyl)transferase] S-(2-methylpropanoyl)dihydrolipoyllysine  (intracellular)
   Genes: Bsph_3493 or Bsph_3494

5. (S)-3-Methyl-2-oxopentanoate:[dihydrolipoyllysine-residue (2-methylpropanoyl)transferase] lipoyllysine 2-oxidoreductase (decarboxylating, acceptor-2-methylpropanoylating) (MNXR48658_i), EC 1.2.4.4
   H(+) + (S)-3-methyl-2-oxovalerate + Enzyme N6-(lipoyl)lysine ⇌ CO(2) + [Dihydrolipoyllysine-residue (2-methylpropanoyl)transferase] S-(2-methylbutanoyl)dihydrolipoyllysine  (intracellular)
   Genes: Bsph_3493 or Bsph_3494

6. 4-methyl-2-oxopentanoate:[dihydrolipoyllysine-residue (2-methylpropanoyl)transferase] lipoyllysine 2-oxidoreductase (decarboxylating, acceptor-2-methylpropanoylating) (MNXR48460_i), EC 1.2.4.4
   H(+) + 4-methyl-2-oxopentanoate + Enzyme N6-(lipoyl)lysine ⇌ CO(2) + [Dihydrolipoyllysine-residue (2-methylpropanoyl)transferase] S-(3-methylbutanoyl)dihydrolipoyllysine  (intracellular)
   Genes: Bsph_3493 or Bsph_3494

7. pyruvate:NAD+ 2-oxidoreductase (CoA-acetylating) (MNXR4132_i), EC 1.2.1.-, 1.2.1.51, 1.2.4.1, 1.8.1.4, 2.3.1.12
   CoA + pyruvate + NAD(+) ⇌ NADH(2-) + CO(2) + acetyl-CoA(4-)  (intracellular)
   Genes: Bsph_1277 or Bsph_1363 or Bsph_1364 or Bsph_1365 or Bsph_1366 or Bsph_3495 or MetaCyc_GJEL_1412_MONOMER

8. Acetyl-CoA:carbon-dioxide ligase (ADP-forming) (MNXR48676_i), EC 6.4.1.2
   acetyl-CoA(4-) + Carboxybiotin-carboxyl-carrier protein ⇌ malonyl-CoA(5-) + Holo-[carboxylase]  (intracellular)
   Genes: Bsph_0900 or Bsph_2923 or Bsph_2924 or Bsph_3536 or Bsph_3537 or Bsph_4131 or Bsph_4132

9. biotin-carboxyl-carrier-protein:carbon-dioxide ligase (ADP-forming) (MNXR48675_i), EC 6.3.4.14
   ATP + bicarbonate + Holo-[carboxylase] ⇌ Carboxybiotin-carboxyl-carrier protein + ADP + phosphate  (intracellular)
   Genes: Bsph_3536 or Bsph_0900 or Bsph_2923 or Bsph_2924 or Bsph_3537 or Bsph_4131 or Bsph_4132

10. Acetyl-CoA:kanamycin-B N6'-acetyltransferase (MNXR8067_i), EC 2.3.1.82
   H(+) + CoA + N(6')-acetylkanamycin B(4+) ⇌ acetyl-CoA(4-) + kanamycin B(5+)  (intracellular)
   Genes: MetaCyc_GJEL_2496_MONOMER or MetaCyc_GJEL_4500_MONOMER

11. MNXR1597_i, EC 2.3.1.57, 2.6.1.29
   H(+) + CoA + N(1)-acetylsperminium(3+) ⇌ acetyl-CoA(4-) + spermine(4+)  (intracellular)
   Genes: MetaCyc_GJEL_688_MONOMER or MetaCyc_GJEL_3255_MONOMER or MetaCyc_GJEL_4496_MONOMER or MetaCyc_GJEL_4498_MONOMER

12. MNXR4886_i, EC 2.3.1.57
   H(+) + CoA + N(1)-acetylspermidine ⇌ spermidine(3+) + acetyl-CoA(4-)  (intracellular)
   Genes: MetaCyc_GJEL_688_MONOMER or MetaCyc_GJEL_3255_MONOMER or MetaCyc_GJEL_4496_MONOMER or MetaCyc_GJEL_4498_MONOMER

13. MNXR20296_i, EC 2.3.1.57
   H(+) + CoA + Aliphatic-N-Acetyl-Diamines ⇌ an aliphatic α,ω-diamine + acetyl-CoA(4-)  (intracellular)
   Genes: MetaCyc_GJEL_688_MONOMER or MetaCyc_GJEL_3255_MONOMER or MetaCyc_GJEL_4496_MONOMER or MetaCyc_GJEL_4498_MONOMER

14. Acetyl-CoA:chloramphenicol O3-acetyltransferase (MNXR7792_i), EC 2.3.1.28
   CoA + chloramphenicol 3-acetate ⇌ acetyl-CoA(4-) + chloramphenicol  (intracellular)
   Genes: MetaCyc_GJEL_3004_MONOMER

15. MNXR62625_i, EC 2.3.1.9
   CoA + β-ketovaleryl-CoA ⇌ acetyl-CoA(4-) + propanoyl-CoA  (intracellular)
   Genes: MetaCyc_GJEL_1019_MONOMER or MetaCyc_GJEL_1741_MONOMER or MetaCyc_GJEL_1990_MONOMER

16. MNXR62077_i, EC 6.2.1.17
   diphosphate(3-) + AMP + propanoyl-CoA ⇌ CoA + ATP + propionate  (intracellular)
   Genes: MetaCyc_GJEL_4166_MONOMER

17. MNXR61478_i, EC 2.3.3.5
   H2O + oxaloacetate + propanoyl-CoA ⇌ H(+) + CoA + (2S,3S)-2-methylcitrate(3-)  (intracellular)
   Genes: MetaCyc_GJEL_2976_MONOMER

18. MNXR33677_i, EC 4.2.1.79
   (Z)-but-2-ene-1,2,3-tricarboxylate + H2O ⇌ (2S,3S)-2-methylcitrate(3-)  (intracellular)
   Genes: MetaCyc_GJEL_2975_MONOMER

19. MNXR34061_i, EC 4.2.1.117
   H2O + trans-2-methylaconitate ⇌ (2S,3S)-2-methylcitrate(3-)  (intracellular)
   Genes: MetaCyc_GJEL_2975_MONOMER

20. MNXR62080_i, EC 6.4.1.3
   H(+) + ADP + phosphate + (S)-methylmalonyl-CoA ⇌ ATP + bicarbonate + propanoyl-CoA  (intracellular)
   Genes: MetaCyc_GJEL_952_MONOMER or MetaCyc_GJEL_3468_MONOMER

21. R07641 (MNXR1067_i), EC 6.3.4.16, 6.3.5.5
   2 H(+) + carbamoyl phosphate(2-) + 2 ADP + phosphate ⇌ NH4(+) + 2 ATP + bicarbonate  (intracellular)
   Genes: MetaCyc_GJEL_1507_MONOMER or MetaCyc_GJEL_1508_MONOMER

22. MNXR20175_i, EC 6.3.4.14
   H(+) + a carboxylated-biotinylated [BCCP dimer] + ADP + phosphate ⇌ ATP + bicarbonate + a biotinylated [BCCP dimer]  (intracellular)
   Genes: MetaCyc_GJEL_947_MONOMER or MetaCyc_GJEL_948_MONOMER or MetaCyc_GJEL_3519_MONOMER

23. MNXR61852_i, EC 6.4.1.2
   H(+) + ADP + phosphate + malonyl-CoA ⇌ acetyl-CoA(4-) + ATP + bicarbonate  (intracellular)
   Genes: MetaCyc_GJEL_949_MONOMER or MetaCyc_GJEL_3520_MONOMER or MetaCyc_GJEL_2928_MONOMER or MetaCyc_GJEL_2929_MONOMER or MetaCyc_GJEL_4101_MONOMER or MetaCyc_GJEL_4102_MONOMER

24. MNXR6776_i, EC 4.1.1.31
   oxaloacetate + phosphate ⇌ bicarbonate + phosphoenolpyruvate  (intracellular)

25. MNXR61460_i, EC 1.2.1.27
   H(+) + NADH(2-) + bicarbonate + propanoyl-CoA ⇌ CoA + H2O + 2-methyl-3-oxopropanoate + NAD(+)  (intracellular)
   Genes: MetaCyc_GJEL_970_MONOMER or MetaCyc_GJEL_1354_MONOMER or MetaCyc_GJEL_2037_MONOMER

26. 2-Propyn-1-al:NAD+ oxidoreductase (MNXR15207_i), EC 1.2.1.3
   H2O + prop-2-ynal + NAD(+) ⇌ 2 H(+) + NADH(2-) + propynoate  (intracellular)
   Genes: Bsph_0114 or Bsph_0856 or Bsph_1280 or Bsph_1812 or Bsph_2215 or Bsph_4662

27. 2-Oxoglutarate dehydrogenase complex (MNXR595_i), EC 1.2.1.52, 1.2.4.2, 1.8.1.4, 2.3.1.61
   CoA + 2-oxoglutarate + NAD(+) ⇌ NADH(2-) + CO(2) + succinyl-CoA(5-)  (intracellular)
   Genes: Bsph_1277 or Bsph_1366 or Bsph_1641 or Bsph_1642 or Bsph_2785 or Bsph_2786 or Bsph_3495

28. 2-oxoglutarate:[dihydrolipoyllysine-residue succinyltransferase]-lipoyllysine 2-oxidoreductase (decarboxylating, acceptor-succinylating) (MNXR48458_i), EC 1.2.4.2
   2 H(+) + 2-oxoglutarate + Enzyme N6-(lipoyl)lysine ⇌ CO(2) + [Dihydrolipoyllysine-residue succinyltransferase] S-succinyldihydrolipoyllysine  (intracellular)
   Genes: Bsph_1277 or Bsph_1366 or Bsph_1641 or Bsph_1642 or Bsph_2785 or Bsph_2786 or Bsph_3495

29. R09094 (MNXR55423_i)
   H(+) + formate ⇌ CO(2) + H2  (intracellular)
   Genes: Bsph_3324

30. RXN-13158.c (MNXR5662_i), EC 1.1.1.85
   NAD(+) + (2R,3S)-3-isopropylmalate(2-) ⇌ NADH(2-) + CO(2) + 4-methyl-2-oxopentanoate  (intracellular)
   Genes: Bsph_3385 or MetaCyc_GJEL_3370_MONOMER

31. MNXR61998_i, EC 1.2.4.4
   H(+) + 4-methyl-2-oxopentanoate + an [apo BCAA dehydrogenase E2 protein] N6-lipoyl-L-lysine ⇌ a [apo BCAA dehydrogenase E2 protein] N6-S-[3-methylbutanoyl]dihydrolipoyl-L-lysine + CO(2)  (intracellular)
   Genes: MetaCyc_GJEL_3476_MONOMER or MetaCyc_GJEL_3477_MONOMER

32. MNXR61993_i, EC 2.3.1.168
   a [apo BCAA dehydrogenase E2 protein] N6-S-[3-methylbutanoyl]dihydrolipoyl-L-lysine + CoA ⇌ an [apo BCAA dehydrogenase E2 protein] N6-dihydrolipoyl-L-lysine + isovaleryl-CoA  (intracellular)
   Genes: MetaCyc_GJEL_3475_MONOMER

33. MNXR22918_i, EC 1.8.1.4
   H(+) + NADH(2-) + an [apo BCAA dehydrogenase E2 protein] N6-lipoyl-L-lysine ⇌ an [apo BCAA dehydrogenase E2 protein] N6-dihydrolipoyl-L-lysine + NAD(+)  (intracellular)
   Genes: MetaCyc_GJEL_1412_MONOMER or MetaCyc_GJEL_3478_MONOMER

34. MNXR19382_i, EC 2.3.1.168
   isobutyryl-CoA + an [apo BCAA dehydrogenase E2 protein] N6-dihydrolipoyl-L-lysine ⇌ an [apo BCAA dehydrogenase E2 protein] N6-S-[2-methylpropanoyl]dihydrolipoyl-L-lysine + CoA  (intracellular)
   Genes: MetaCyc_GJEL_3475_MONOMER

35. MNXR61463_i, EC 1.2.4.4
   H(+) + 3-methyl-2-oxobutanoate + an [apo BCAA dehydrogenase E2 protein] N6-lipoyl-L-lysine ⇌ an [apo BCAA dehydrogenase E2 protein] N6-S-[2-methylpropanoyl]dihydrolipoyl-L-lysine + CO(2)  (intracellular)
   Genes: MetaCyc_GJEL_3476_MONOMER or MetaCyc_GJEL_3477_MONOMER

36. MNXR62047_i, EC 2.3.1.74
   3 H(+) + 4-coumaroyl-CoA + 3 malonyl-CoA ⇌ 4 CoA + 2',4,4',6'-tetrahydroxychalcone + 3 CO(2)  (intracellular)
   Genes: MetaCyc_GJEL_4427_MONOMER

37. R03758 (MNXR731_i), EC 1.1.1.103
   2 H(+) + L-2-amino-3-oxobutanoate ⇌ ammonioacetone + CO(2)  (intracellular)

38. 1-Carboxyvinyl carboxyphosphonate phosphorylmutase (decarboxylating) (MNXR8335_i), EC 2.7.8.23
   H(+) + 1-carboxylatovinyl carboxylatophosphonate(3-) ⇌ CO(2) + 3-[hydroxy(oxido)phosphoranyl]pyruvate(2-)  (intracellular)
   Genes: MetaCyc_GJEL_2974_MONOMER

39. MNXR22886_i, EC 4.1.1.72
   H(+) + 3-methyl-2-oxobutanoate ⇌ CO(2) + isobutyraldehyde  (intracellular)
   Genes: MetaCyc_GJEL_3374_MONOMER

40. MNXR22890_i, EC 1.1.1.1
   H(+) + NADH(2-) + isobutyraldehyde ⇌ isobutanol + NAD(+)  (intracellular)
   Genes: MetaCyc_GJEL_1357_MONOMER or MetaCyc_GJEL_2827_MONOMER or MetaCyc_GJEL_3361_MONOMER

41. Hydrogen:NAD+ oxidoreductase (MNXR56781_i), EC 1.12.1.2, 1.8.1.15
   H(+) + NADH(2-) ⇌ NAD(+) + H2  (intracellular)
   Genes: MetaCyc_GJEL_2182_MONOMER

42. hydrogen:ferredoxin oxidoreductase (MNXR56779_i), EC 1.12.7.2, 1.12.99.-
   2 H(+) + reduced ferredoxin ⇌ oxidized ferredoxin + H2  (intracellular)

43. MNXR61480_i, EC 1.2.7.3
   CO(2) + 2 reduced ferredoxin + succinyl-CoA ⇌ CoA + 2 oxidized ferredoxin + 2-oxoglutarate  (intracellular)
   Genes: MetaCyc_GJEL_1682_MONOMER or MetaCyc_GJEL_1683_MONOMER

44. 2-Oxoglutarate carboxy-lyase (MNXR4004_i), EC 4.1.1.71
   H(+) + 2-oxoglutarate ⇌ CO(2) + 4-oxobutanoate  (intracellular)
   Genes: MetaCyc_GJEL_4246_MONOMER

45. 3-methyl-2-oxobutanoate:NAD+ oxidoreductase (CoA-mehtylpropanoylating) (MNXR3956_i), EC 1.2.1.25
   CoA + 3-methyl-2-oxobutanoate + NAD(+) ⇌ NADH(2-) + CO(2) + isobutyryl-CoA  (intracellular)
   Genes: MetaCyc_GJEL_3476_MONOMER

46. MNXR20389_i, EC 1.4.4.2
   glycine + a [glycine-cleavage complex H protein] N6-lipoyl-L-lysine ⇌ a [glycine-cleavage complex H protein] N6-aminomethyldihydrolipoyl-L-lysine + CO(2)  (intracellular)
   Genes: MetaCyc_GJEL_3589_MONOMER or MetaCyc_GJEL_3590_MONOMER

47. MNXR20390_i, EC 2.1.2.10
   a [glycine-cleavage complex H protein] N6-aminomethyldihydrolipoyl-L-lysine + (6S)-5,6,7,8-tetrahydrofolate ⇌ a [glycine-cleavage complex H protein] N6-dihydrolipoyl-L-lysine + NH4(+) + (6R)-5,10-methylenetetrahydrofolate  (intracellular)
   Genes: MetaCyc_GJEL_3591_MONOMER

48. MNXR23378_i, EC 1.8.1.4
   H(+) + NADH(2-) + a [glycine-cleavage complex H protein] N6-lipoyl-L-lysine ⇌ a [glycine-cleavage complex H protein] N6-dihydrolipoyl-L-lysine + NAD(+)  (intracellular)

49. MNXR62610_i, EC 1.1.1.35
   H(+) + NADH(2-) + 3-oxodecanoyl-CoA ⇌ (S)-3-hydroxydecanoyl-CoA + NAD(+)  (intracellular)
   Genes: MetaCyc_GJEL_546_MONOMER or MetaCyc_GJEL_563_MONOMER or MetaCyc_GJEL_1991_MONOMER

50. MNXR62629_i, EC 1.1.1.35
   H(+) + NADH(2-) + 3-oxohexanoyl-CoA ⇌ (S)-3-hydroxyhexanoyl-CoA + NAD(+)  (intracellular)
   Genes: MetaCyc_GJEL_546_MONOMER or MetaCyc_GJEL_563_MONOMER or MetaCyc_GJEL_1991_MONOMER

51. MNXR21331_i, EC 1.1.1.35
   H(+) + NADH(2-) + 4-hydroxybenzoyl-acetyl-CoA ⇌ 3-(4-hydroxyphenyl)-3-hydroxy-propionyl-CoA + NAD(+)  (intracellular)
   Genes: MetaCyc_GJEL_546_MONOMER or MetaCyc_GJEL_563_MONOMER or MetaCyc_GJEL_1991_MONOMER

52. MNXR21330_i, EC 4.2.1.17
   H2O + 4-coumaroyl-CoA ⇌ 3-(4-hydroxyphenyl)-3-hydroxy-propionyl-CoA  (intracellular)
   Genes: MetaCyc_GJEL_961_MONOMER or MetaCyc_GJEL_1465_MONOMER or MetaCyc_GJEL_419_MONOMER or MetaCyc_GJEL_2855_MONOMER

53. MNXR22345_i, EC 1.1.1.35
   H(+) + NADH(2-) + 3-[(3aS,4S,5R,7aS)-5-hydroxy-7a-methyl-1-oxo-octahydro-1H-inden-4-yl]-3-oxopropanoyl-CoA ⇌ NAD(+) + 3-[(3aS,4S,5R,7aS)-5-hydroxy-7a-methyl-1-oxo-octahydro-1H-inden-4-yl]-3-hydroxypropanoyl-CoA  (intracellular)
   Genes: MetaCyc_GJEL_546_MONOMER or MetaCyc_GJEL_563_MONOMER or MetaCyc_GJEL_1991_MONOMER

54. MNXR22344_i, EC 4.2.1.-
   H2O + (2E)-3-[(3aS,4S,5R,7aS)-5-hydroxy-7a-methyl-1-oxo-octahydro-1H-inden-4-yl]prop-2-enoyl-CoA ⇌ 3-[(3aS,4S,5R,7aS)-5-hydroxy-7a-methyl-1-oxo-octahydro-1H-inden-4-yl]-3-hydroxypropanoyl-CoA  (intracellular)

55. MNXR62429_i, EC 1.1.1.35
   H(+) + NADH(2-) + acetoacetyl-CoA ⇌ (S)-3-hydroxybutanoyl-CoA(4-) + NAD(+)  (intracellular)
   Genes: MetaCyc_GJEL_546_MONOMER or MetaCyc_GJEL_563_MONOMER or MetaCyc_GJEL_1991_MONOMER

56. MNXR61626_i, EC 1.1.1.157
   H(+) + NADPH + acetoacetyl-CoA ⇌ (S)-3-hydroxybutanoyl-CoA(4-) + NADP(+)  (intracellular)
   Genes: MetaCyc_GJEL_1020_MONOMER

57. squalene synthase (MNXR55919_i), EC 2.5.1.21
   H(+) + 2 Farnesyl diphosphate + NADPH ⇌ 2 diphosphate(3-) + squalene + NADP(+)  (intracellular)
   Genes: Bsph_2162

58. MNXR23871_i, EC 1.1.1.100
   H(+) + NADPH + a 3-oxo-decanoyl-[acp] ⇌ NADP(+) + an (R)-3-hydroxydecanoyl-[acp]  (intracellular)

59. MNXR20342_i, EC 4.2.1.59
   H2O + a trans-Δ2-decenoyl-[acp] ⇌ an (R)-3-hydroxydecanoyl-[acp]  (intracellular)

60. MNXR64025_i, EC 1.1.1.100
   H(+) + a cis,cis-delta17,35-3-oxo-C54:2-[acp] + NADPH ⇌ a cis,cis-delta17,35-3-hydroxyC54:2-[acp] + NADP(+)  (intracellular)
   Genes: MetaCyc_GJEL_265_MONOMER or MetaCyc_GJEL_1561_MONOMER or MetaCyc_GJEL_1664_MONOMER or MetaCyc_GJEL_2081_MONOMER or MetaCyc_GJEL_2552_MONOMER or MetaCyc_GJEL_2952_MONOMER or MetaCyc_GJEL_2960_MONOMER or MetaCyc_GJEL_3223_MONOMER or MetaCyc_GJEL_4533_MONOMER

61. MNXR64058_i, EC 1.1.1.100
   H(+) + a cis,cis-delta5,17-3-oxo-C36:2-[acp] + NADPH ⇌ a cis,cis-delta5,17-3-hydroxyC36:2[acp] + NADP(+)  (intracellular)
   Genes: MetaCyc_GJEL_265_MONOMER or MetaCyc_GJEL_1561_MONOMER or MetaCyc_GJEL_1664_MONOMER or MetaCyc_GJEL_2081_MONOMER or MetaCyc_GJEL_2552_MONOMER or MetaCyc_GJEL_2952_MONOMER or MetaCyc_GJEL_2960_MONOMER or MetaCyc_GJEL_3223_MONOMER or MetaCyc_GJEL_4533_MONOMER

62. MNXR23874_i, EC 1.1.1.100
   H(+) + NADPH + a 3-oxo-dodecanoyl-[acp] ⇌ a (R)-3-hydroxydodecanoyl-[acp] + NADP(+)  (intracellular)

63. MNXR23875_i, EC 4.2.1.59
   H2O + a trans dodec-2-enoyl-[acp] ⇌ a (R)-3-hydroxydodecanoyl-[acp]  (intracellular)

64. MNXR64075_i, EC 1.1.1.100
   H(+) + a cis,cis-delta11,23-3-oxo-C42:2-[acp] + NADPH ⇌ a cis,cis-delta11,23-3-hydroxyC42:2-[acp] + NADP(+)  (intracellular)
   Genes: MetaCyc_GJEL_265_MONOMER or MetaCyc_GJEL_1561_MONOMER or MetaCyc_GJEL_1664_MONOMER or MetaCyc_GJEL_2081_MONOMER or MetaCyc_GJEL_2552_MONOMER or MetaCyc_GJEL_2952_MONOMER or MetaCyc_GJEL_2960_MONOMER or MetaCyc_GJEL_3223_MONOMER or MetaCyc_GJEL_4533_MONOMER

65. RXN-14014
   (4S)-4-hydroxy-2,3,4,5-tetrahydro-(2S)-dipicolinate + NADPH + H(+) ⇌ (S)-2,3,4,5-tetrahydrodipicolinate(2-) + NADP(+) + H2O  (intracellular)
   Genes: MetaCyc_GJEL_2014_MONOMER

66. RXN66-482
   phytenoyl-CoA: C41H68N7O17P3S + NADPH + H(+) ⇌ phytanoyl-CoA(4-) + NADP(+)  (intracellular)
   Genes: MetaCyc_GJEL_3787_MONOMER

67. MNXR64209_i, EC 1.3.1.38
   H(+) + a trans-2-enoyl-CoA + NADPH ⇌ NADP(+) + a 2,3,4-saturated fatty acyl CoA  (intracellular)
   Genes: MetaCyc_GJEL_3787_MONOMER

68. MNXR61995_i, EC 2.3.1.16
   CoA + 3-oxo-fatty acyl-CoA(4-) ⇌ acetyl-CoA(4-) + a 2,3,4-saturated fatty acyl CoA  (intracellular)
   Genes: MetaCyc_GJEL_564_MONOMER

69. MNXR61857_i, EC 1.3.8.-
   an oxidized electron-transfer flavoprotein + a 2,3,4-saturated fatty acyl CoA ⇌ a reduced electron-transfer flavoprotein + a trans-2-enoyl-CoA  (intracellular)
   Genes: MetaCyc_GJEL_904_MONOMER or MetaCyc_GJEL_1021_MONOMER or MetaCyc_GJEL_1022_MONOMER or MetaCyc_GJEL_2973_MONOMER or MetaCyc_GJEL_3222_MONOMER or MetaCyc_GJEL_3224_MONOMER or MetaCyc_GJEL_4687_MONOMER

70. MNXR20180_i, EC 1.3.8.1
   crotonoyl-CoA(4-) + a reduced electron-transfer flavoprotein ⇌ an oxidized electron-transfer flavoprotein + butanoyl-CoA  (intracellular)
   Genes: MetaCyc_GJEL_945_MONOMER

71. MNXR62994_i, EC 1.3.8.1
   an oxidized electron-transfer flavoprotein + a short-chain 2,3,4-saturated fatty acyl CoA ⇌ a reduced electron-transfer flavoprotein + a short-chain trans-2,3-dehydroacyl-CoA  (intracellular)
   Genes: MetaCyc_GJEL_945_MONOMER

72. MNXR63112_i, EC 1.3.8.7
   an oxidized electron-transfer flavoprotein + decanoyl-CoA ⇌ a reduced electron-transfer flavoprotein + trans-dec-2-enoyl-CoA  (intracellular)
   Genes: MetaCyc_GJEL_904_MONOMER or MetaCyc_GJEL_1021_MONOMER or MetaCyc_GJEL_1022_MONOMER or MetaCyc_GJEL_2973_MONOMER or MetaCyc_GJEL_3222_MONOMER or MetaCyc_GJEL_3224_MONOMER or MetaCyc_GJEL_4687_MONOMER

73. MNXR62459_i, EC 1.3.8.7
   an oxidized electron-transfer flavoprotein + a medium-chain 2,3,4-saturated fatty acyl CoA ⇌ a reduced electron-transfer flavoprotein + a medium-chain trans-2,3-dehydroacyl-CoA  (intracellular)
   Genes: MetaCyc_GJEL_904_MONOMER or MetaCyc_GJEL_1021_MONOMER or MetaCyc_GJEL_1022_MONOMER or MetaCyc_GJEL_2973_MONOMER or MetaCyc_GJEL_3222_MONOMER or MetaCyc_GJEL_3224_MONOMER or MetaCyc_GJEL_4687_MONOMER

74. MNXR24757_i, EC 1.5.8.3
   H2O + an oxidized electron-transfer flavoprotein + sarcosine ⇌ a reduced electron-transfer flavoprotein + glycine + formaldehyde  (intracellular)

75. MNXR36760_i, EC 1.3.8.5
   an oxidized electron-transfer flavoprotein + 2-methylbutanoyl-CoA ⇌ a reduced electron-transfer flavoprotein + 2-methylbut-2-enoyl-CoA  (intracellular)

76. MNXR64201_i, EC 4.2.1.17
   H2O + 2-methylbut-2-enoyl-CoA ⇌ 2-methyl-3-hydroxybutyryl-CoA  (intracellular)
   Genes: MetaCyc_GJEL_961_MONOMER or MetaCyc_GJEL_1465_MONOMER or MetaCyc_GJEL_419_MONOMER or MetaCyc_GJEL_2855_MONOMER

77. MNXR61443_i, EC 1.1.1.178
   H(+) + NADH(2-) + 2-methylacetoacetyl-CoA(4-) ⇌ 2-methyl-3-hydroxybutyryl-CoA + NAD(+)  (intracellular)
   Genes: MetaCyc_GJEL_1991_MONOMER

78. MNXR22324_i, EC 1.1.1.35
   H(+) + NADH(2-) + 3,22-dioxochol-4-en-24-oyl-CoA ⇌ NAD(+) + 22-hydroxy-3-oxochol-4-en-24-oyl-CoA  (intracellular)
   Genes: MetaCyc_GJEL_546_MONOMER or MetaCyc_GJEL_563_MONOMER or MetaCyc_GJEL_1991_MONOMER

79. MNXR61444_i, EC 1.1.1.211, 1.1.1.35
   H(+) + NADH(2-) + 3-oxo-fatty acyl-CoA(4-) ⇌ a (3S)-3-hydroxyacyl-CoA + NAD(+)  (intracellular)
   Genes: MetaCyc_GJEL_546_MONOMER or MetaCyc_GJEL_563_MONOMER or MetaCyc_GJEL_1991_MONOMER

80. MNXR20333_i, EC 4.2.1.17, 4.2.1.74
   H2O + a trans-2-enoyl-CoA ⇌ a (3S)-3-hydroxyacyl-CoA  (intracellular)
   Genes: MetaCyc_GJEL_961_MONOMER or MetaCyc_GJEL_1465_MONOMER or MetaCyc_GJEL_419_MONOMER or MetaCyc_GJEL_2855_MONOMER

81. MNXR20609_i, EC 5.1.2.3
   a (3R)-3-hydroxyacyl-CoA ⇌ a (3S)-3-hydroxyacyl-CoA  (intracellular)
   Genes: MetaCyc_GJEL_546_MONOMER

82. MNXR22320_i, EC 1.1.1.35
   H(+) + NADH(2-) + 3,24-dioxocholest-4-en-26-oyl-CoA ⇌ NAD(+) + 24-hydroxy-3-oxocholest-4-en-26-oyl-CoA  (intracellular)
   Genes: MetaCyc_GJEL_546_MONOMER or MetaCyc_GJEL_563_MONOMER or MetaCyc_GJEL_1991_MONOMER

83. fluoroacetaldehyde:NAD+ oxidoreductase (MNXR8037_i), EC 1.2.1.69
   H2O + fluoroacetaldehyde + NAD(+) ⇌ 2 H(+) + NADH(2-) + fluoroacetate  (intracellular)

84. MNXR11142_i, EC 1.21.4.-, 1.21.4.1
   H(+) + NADH(2-) + D-proline zwitterion ⇌ 5-aminopentanoate + NAD(+)  (intracellular)

85. MNXR22664_i
   H(+) + NADH(2-) + dipicolinate ⇌ NAD(+) + (S)-2,3-dihydrodipicolinate  (intracellular)
   Genes: MetaCyc_GJEL_1651_MONOMER or MetaCyc_GJEL_1652_MONOMER

86. MNXR21907_i, EC 1.1.1.14
   H(+) + NADH(2-) + keto-D-fructose ⇌ D-glucitol + NAD(+)  (intracellular)
   Genes: MetaCyc_GJEL_3659_MONOMER

87. L-iditol:NAD+ 2-oxidoreductase (MNXR10015_i), EC 1.1.1.14
   H(+) + NADH(2-) + L-sorbopyranose ⇌ L-iditol + NAD(+)  (intracellular)
   Genes: MetaCyc_GJEL_3659_MONOMER

88. RXN0-7024
   (-)-ureidoglycolate + NAD(+) ⇌ oxalurate + NADH(2-) + H(+)  (intracellular)

89. MNXR64148_i, EC 1.2.1.-
   H2O + fatty aldehyde + NAD(+) ⇌ 2 H(+) + NADH(2-) + a straight chain 2,3,4-saturated fatty acid  (intracellular)
   Genes: MetaCyc_GJEL_128_MONOMER or MetaCyc_GJEL_902_MONOMER or MetaCyc_GJEL_1326_MONOMER or MetaCyc_GJEL_1851_MONOMER or MetaCyc_GJEL_4661_MONOMER

90. MNXR64149_i, EC 6.2.1.-
   diphosphate(3-) + AMP + a straight chain 2,3,4-saturated fatty acyl CoA ⇌ CoA + ATP + a straight chain 2,3,4-saturated fatty acid  (intracellular)
   Genes: MetaCyc_GJEL_946_MONOMER or MetaCyc_GJEL_2966_MONOMER

91. MNXR20704_i, EC 1.2.1.3
   H2O + octanal + NAD(+) ⇌ 2 H(+) + NADH(2-) + octanoate  (intracellular)
   Genes: MetaCyc_GJEL_128_MONOMER or MetaCyc_GJEL_902_MONOMER or MetaCyc_GJEL_1326_MONOMER or MetaCyc_GJEL_1851_MONOMER or MetaCyc_GJEL_4661_MONOMER

92. MNXR63220_i, EC 1.2.1.3
   H2O + fatty aldehyde + NAD(+) ⇌ H(+) + NADH(2-) + fatty acid anion  (intracellular)
   Genes: MetaCyc_GJEL_128_MONOMER or MetaCyc_GJEL_902_MONOMER or MetaCyc_GJEL_1326_MONOMER or MetaCyc_GJEL_1851_MONOMER or MetaCyc_GJEL_4661_MONOMER

93. Carboxylic-ester hydrolase (MNXR59173_i), EC 3.1.1.1
   H(+) + fatty acid anion + a primary alcohol ⇌ carboxylic ester + H2O  (intracellular)
   Genes: MetaCyc_GJEL_4376_MONOMER or MetaCyc_GJEL_509_MONOMER or MetaCyc_GJEL_2260_MONOMER or MetaCyc_GJEL_2485_MONOMER or MetaCyc_GJEL_3638_MONOMER

94. MNXR61872_i, EC 3.5.1.14
   H2O + an N-acylated aliphatic-L-amino acid ⇌ fatty acid anion + an aliphatic L-amino acid  (intracellular)
   Genes: MetaCyc_GJEL_4679_MONOMER

95. Acyl phosphate phosphohydrolase (MNXR6741_i), EC 3.6.1.7
   H(+) + fatty acid anion + phosphate ⇌ acyl monophosphate + H2O  (intracellular)
   Genes: MetaCyc_GJEL_2801_MONOMER

96. NADH:acceptor oxidoreductase (MNXR56309_i), EC 1.6.99.3, 1.6.99.5
   H(+) + NADH(2-) + an oxidized electron acceptor ⇌ AH2 + NAD(+)  (intracellular)
   Genes: MetaCyc_GJEL_602_MONOMER

97. succinate:acceptor oxidoreductase (MNXR56677_i), EC 1.3.99.1
   AH2 + fumarate(2-) ⇌ succinate(2-) + an oxidized electron acceptor  (intracellular)
   Genes: Bsph_4052 or Bsph_4053 or Bsph_4054 or MetaCyc_GJEL_4026_MONOMER or MetaCyc_GJEL_4027_MONOMER

98. D-Gluconate:acceptor 2-oxidoreductase (MNXR56657_i), EC 1.1.99.3
   AH2 + 2-dehydro-D-gluconate ⇌ D-gluconate + an oxidized electron acceptor  (intracellular)
   Genes: MetaCyc_GJEL_707_MONOMER or MetaCyc_GJEL_708_MONOMER

99. MNXR61977_i, EC 1.14.99.3
   2 H(+) + 3 AH2 + heme b + 3 dioxygen ⇌ Fe(2+) + 3 H2O + biliverdin(2-) + carbon monoxide + 3 an oxidized electron acceptor  (intracellular)
   Genes: MetaCyc_GJEL_4672_MONOMER

100. MNXR57577_i, EC 4.1.99.17
   3 H(+) + 5'-deoxyadenosine + formate + L-methionine zwitterion + 4-amino-2-methyl-5-phosphonatomethylpyrimidine(2-) + carbon monoxide ⇌ S-adenosyl-L-methionine + 5-amino-1-(5-phosphonato-D-ribosyl)imidazol-3-ium  (intracellular)
   Genes: MetaCyc_GJEL_744_MONOMER

101. MNXR710_i, EC 2.1.1.163
   H(+) + S-adenosyl-L-homocysteine + menaquinol-8 ⇌ S-adenosyl-L-methionine + 2-demethylmenaquinol-8  (intracellular)
   Genes: MetaCyc_GJEL_1969_MONOMER

102. MNXR55224_i, EC 2.5.1.74
   H(+) + 1,4-dihydroxy-2-naphthoate + all-trans-Octaprenyl diphosphate ⇌ diphosphate(3-) + CO(2) + 2-demethylmenaquinol-8  (intracellular)
   Genes: MetaCyc_GJEL_4250_MONOMER

103. MNXR63289_i
   H(+) + 2-acetyllactate + an oxidized electron acceptor ⇌ CO(2) + butane-2,3-dione + AH2  (intracellular)

104. MNXR57578_i, EC 4.1.99.19
   2 H(+) + 2-iminoacetate + 5'-deoxyadenosine + L-methionine zwitterion + 4-methylphenol + an oxidized electron acceptor ⇌ S-adenosyl-L-methionine + AH2 + L-tyrosine zwitterion  (intracellular)

105. MNXR61632_i, EC 1.3.99.4
   3-oxosteroid + an oxidized electron acceptor ⇌ a 3-oxo-D1-steroid + AH2  (intracellular)
   Genes: MetaCyc_GJEL_550_MONOMER

106. MNXR62664_i, EC 1.3.99.4
   an oxidized electron acceptor + cholest-4-en-3-one ⇌ cholest-dien-3-one + AH2  (intracellular)
   Genes: MetaCyc_GJEL_550_MONOMER

107. MNXR62676_i, EC 1.3.99.4
   3-oxo-23,24-bisnorchol-4-en-22-oyl-CoA + an oxidized electron acceptor ⇌ 3-one-23,24-bisnorchol-1,4-dien-22-yl-CoA + AH2  (intracellular)
   Genes: MetaCyc_GJEL_550_MONOMER

108. MNXR62255_i
   2 H(+) + ascorbate + an oxidized electron acceptor ⇌ AH2 + Ascorbate radical  (intracellular)

109. NADPH:acceptor oxidoreductase (MNXR56260_i), EC 1.6.99.1, 1.6.99.6
   H(+) + NADPH + an oxidized electron acceptor ⇌ AH2 + NADP(+)  (intracellular)
   Genes: MetaCyc_GJEL_3403_MONOMER

110. MNXR58323_i, EC 1.14.19.-, 1.14.19.6
   2 H2O + linoleate + an oxidized electron acceptor ⇌ AH2 + oleate + dioxygen  (intracellular)
   Genes: MetaCyc_GJEL_192_MONOMER

111. MNXR62680_i, EC 1.3.99.-
   AH2 + (2E)-3-[(3aS,4S,5R,7aS)-5-hydroxy-7a-methyl-1-oxo-octahydro-1H-inden-4-yl]prop-2-enoyl-CoA ⇌ 5-hydroxy-3-[(3aS,4S,5R,7aS)-7a-methyl-1,5-dioxo-octahydro-1H-inden-4-yl]propanoyl-CoA + an oxidized electron acceptor  (intracellular)
   Genes: MetaCyc_GJEL_1022_MONOMER

112. MNXR22342_i, EC 1.1.1.145
   H(+) + NADPH + 3-[(3aS,4S,7aS)-7a-methyl-1,5-dioxo-octahydro-1H-inden-4-yl]propanoyl-CoA ⇌ 5-hydroxy-3-[(3aS,4S,5R,7aS)-7a-methyl-1,5-dioxo-octahydro-1H-inden-4-yl]propanoyl-CoA + NADP(+)  (intracellular)

113. MNXR62701_i
   H(+) + NADPH + selenodiglutathione(2-) ⇌ H(+) + NADP(+) + glutathione + glutathioselenol(1-)  (intracellular)

114. MNXR62703_i
   H(+) + NADPH + glutathioselenol(1-) ⇌ NADP(+) + glutathione + hydrogen selenide  (intracellular)

115. MNXR62674_i, EC 1.8.4.9
   3 H(+) + selenous acid + AMP + glutathione disulfide(2-) ⇌ 2 H(+) + adenosine 5'-phosphoselenate + 2 glutathione  (intracellular)

116. nitric oxide, NADPH2:oxygen oxidoreductase (MNXR3850_i), EC 1.14.12.17
   H(+) + 2 nitrate + NADP(+) ⇌ 2 nitric oxide + 2 dioxygen + NADPH  (intracellular)
   Genes: MetaCyc_GJEL_4413_MONOMER

117. (S)-2-Hydroxy-acid:oxygen 2-oxidoreductase (MNXR14788_i), EC 1.1.3.15
   hydrogen peroxide + a 2-oxocarboxylate ⇌ a (2S)-2-hydroxycarboxylate + dioxygen  (intracellular)
   Genes: MetaCyc_GJEL_960_MONOMER

118. magnesium-protoporphyrin IX monomethyl ester (oxidative) cyclase (MNXR56195_i), EC 1.14.13.81
   5 H2O + 3 NADP(+) + divinyl protochlorophyllide a ⇌ 3 H(+) + 3 dioxygen + 3 NADPH + magnesium-protoporphyrin IX 13-monomethyl ester  (intracellular)
   Genes: MetaCyc_GJEL_1335_MONOMER

119. superoxide:superoxide oxidoreductase (MNXR4893_i), EC 1.15.1.1
   2 H(+) + 2 superoxide ⇌ hydrogen peroxide + dioxygen  (intracellular)
   Genes: MetaCyc_GJEL_864_MONOMER or MetaCyc_GJEL_3622_MONOMER

120. MNXR19333_i, EC 1.13.12.16
   nitroethane + dioxygen ⇌ nitrite + acetaldehyde + MNXM9214_i  (intracellular)
   Genes: MetaCyc_GJEL_3526_MONOMER

121. fluoroacetaldehyde:L-threonine aldehydetransferase (MNXR8202_i), EC 2.2.1.8
   4-fluoro-L-threonine zwitterion + acetaldehyde ⇌ L-threonine zwitterion + fluoroacetaldehyde  (intracellular)

122. MNXR21689_i
   fluoroacetaldehyde + glycerone phosphate ⇌ 5-fluoro-5-deoxy-d-ribulose-1-phosphate  (intracellular)

123. MNXR21688_i, EC 5.3.1.-
   5-fluoro-5-deoxy-D-ribose-1-phosphate ⇌ 5-fluoro-5-deoxy-d-ribulose-1-phosphate  (intracellular)

124. MNXR9226_i, EC 3.7.1.12
   H2O + cobalt-precorrin-5A ⇌ H(+) + cobalt-precorrin-5B + acetaldehyde  (intracellular)
   Genes: MetaCyc_GJEL_3422_MONOMER

125. MNXR9218_i, EC 2.1.1.195
   2 H(+) + S-adenosyl-L-homocysteine + cobalt-precorrin-6A ⇌ S-adenosyl-L-methionine + cobalt-precorrin-5B  (intracellular)
   Genes: MetaCyc_GJEL_3426_MONOMER

126. MNXR49860_i, EC 2.8.1.-
   H(+) + S-adenosyl-L-homocysteine + 5'-deoxyadenosine + L-methionine zwitterion + an unsulfurated sulfur acceptor + 2-methylthio-N-6-isopentyl adenosine-37 tRNA ⇌ 2 S-adenosyl-L-methionine + N-6-isopentyl adenosine-37 tRNA + S-sulfanyl-[acceptor]  (intracellular)
   Genes: MetaCyc_GJEL_1693_MONOMER

127. MNXR49618_i
   an L-cysteine desulfurase + S-sulfanyl-[acceptor] ⇌ an [L-cysteine desulfurase]-S-sulfanyl-L-cysteine + a sulfur acceptor  (intracellular)
   Genes: MetaCyc_GJEL_583_MONOMER or MetaCyc_GJEL_3278_MONOMER or MetaCyc_GJEL_4122_MONOMER or MetaCyc_GJEL_4278_MONOMER

128. MNXR22265_i
   AMP + an L-cysteine desulfurase + a thiocarboxy-adenylated-[ThiS-Protein] ⇌ an [L-cysteine desulfurase]-S-sulfanyl-L-cysteine + a carboxy-adenylated-[ThiS sulfur-carrier protein]  (intracellular)

129. MNXR24160_i, EC 2.8.1.7
   L-cysteine zwitterion + an L-cysteine desulfurase ⇌ L-alanine zwitterion + an [L-cysteine desulfurase]-S-sulfanyl-L-cysteine  (intracellular)
   Genes: MetaCyc_GJEL_583_MONOMER or MetaCyc_GJEL_3278_MONOMER or MetaCyc_GJEL_4122_MONOMER or MetaCyc_GJEL_4278_MONOMER

130. MNXR62633_i, EC 2.8.1.7
   H(+) + L-cysteine zwitterion + a sulfur acceptor ⇌ L-alanine zwitterion + S-sulfanyl-[acceptor]  (intracellular)
   Genes: MetaCyc_GJEL_583_MONOMER or MetaCyc_GJEL_3278_MONOMER or MetaCyc_GJEL_4122_MONOMER or MetaCyc_GJEL_4278_MONOMER

131. MNXR49040_i, EC 2.8.1.6
   H(+) + biotin + 2 5'-deoxyadenosine + 2 L-methionine zwitterion + an unsulfurated sulfur acceptor ⇌ dethiobiotin(1-) + 2 S-adenosyl-L-methionine + S-sulfanyl-[acceptor]  (intracellular)
   Genes: MetaCyc_GJEL_2401_MONOMER or MetaCyc_GJEL_3450_MONOMER

132. S-adenosyl-L-methionine:fluoride adenosyltransferase (MNXR8095_i), EC 2.5.1.63
   5'-deoxy-5'-fluoroadenosine + L-methionine zwitterion ⇌ S-adenosyl-L-methionine + fluoride  (intracellular)

133. MNXR57541_i, EC 2.1.1.221
   H(+) + S-adenosyl-L-homocysteine + N1-methylguanine9 in tRNA ⇌ guanine9 in tRNA + S-adenosyl-L-methionine  (intracellular)
   Genes: MetaCyc_GJEL_1572_MONOMER

134. MNXR57540_i, EC 2.1.1.228
   H(+) + S-adenosyl-L-homocysteine + N1-methylguanine37 in tRNA ⇌ guanine37 in tRNA + S-adenosyl-L-methionine  (intracellular)
   Genes: MetaCyc_GJEL_1572_MONOMER

135. MNXR61903_i, EC 2.1.1.80
   S-adenosyl-L-methionine + peptidyl-glutamate ⇌ a protein-L-glutamate--O5-methyl-ester + S-adenosyl-L-homocysteine  (intracellular)
   Genes: MetaCyc_GJEL_4700_MONOMER

136. MNXR62022_i, EC 3.1.1.61
   methanol + peptidyl-glutamate ⇌ a protein-L-glutamate--O5-methyl-ester + H2O  (intracellular)
   Genes: MetaCyc_GJEL_1614_MONOMER